Amino sugar and nucleotide sugar metabolism in an organism or community that the file does not name
Subsystem of GCF_964063355.1_Latilactobacillus_curvatus_CIRM-BIA2781_protein_gapfilled_noO2_appliedMedium (Shinzen31/content), a genome-scale metabolic model of an organism or community that the file does not name. It holds 13 reactions and 12 genes.
The model file names no subsystems; reactions are grouped by the subsystem or pathway that their identifiers have in BiGG, VMH, KEGG or MetaCyc, so a group may be only a fragment of its pathway.

1. UDP-N-acetylmuramate:NADP+ oxidoreductase (rxn02285_c0), EC 1.1.1.158, 1.3.1.98
   UDP-MurNAc + NADP <-> UDP-N-acetylglucosamine enolpyruvate + NADPH + H+  (cytosol)
   Genes: WP_148484686.1

2. D-Glucosamine 1-phosphate 1,6-phosphomutase (rxn01485_c0), EC 5.4.2.10
   D-Glucosamine1-phosphate <-> D-Glucosamine phosphate  (cytosol)
   Genes: WP_126133192.1 or WP_004265339.1

3. N-Acetyl-D-glucosamine-6-phosphate amidohydrolase (rxn01484_c0), EC 3.5.1.25
   N-Acetyl-D-glucosamine 6-phosphate + H2O <-> Acetate + D-Glucosamine phosphate  (cytosol)
   Genes: WP_223315912.1 or WP_089541949.1

4. D-glucosamine-6-phosphate aminohydrolase (ketol isomerizing) (rxn00552_c0), EC 3.5.99.6
   H2O + D-Glucosamine phosphate -> NH3 + D-fructose-6-phosphate  (cytosol)
   Genes: WP_223316133.1

5. N-acetylmuramate 6-phosphate hydro-lyase (N-acetyl-D-glucosamine 6-phosphate forming) (rxn08044_c0), EC 4.2.1.126
   MurNAc 6-phosphate + H2O <-> D-Lactate + H+ + N-Acetyl-D-glucosamine 6-phosphate  (cytosol)
   Genes: WP_367370241.1

6. Acetyl-CoA:D-glucosamine-1-phosphate N-acetyltransferase (rxn03638_c0), EC 2.3.1.157
   Acetyl-CoA + D-Glucosamine1-phosphate -> N-Acetyl-D-glucosamine1-phosphate + CoA + H+  (cytosol)
   Genes: WP_254671712.1 and WP_254671712.1

7. UTP:N-acetyl-alpha-D-glucosamine-1-phosphate uridylyltransferase (rxn00293_c0), EC 2.7.7.23
   UTP + N-Acetyl-D-glucosamine1-phosphate -> PPi + UDP-N-acetylglucosamine  (cytosol)
   Genes: WP_254671712.1 and WP_254671712.1

8. UDP-N-acetyl-D-glucosamine 2-epimerase (rxn00292_c0), EC 3.2.1.183, 5.1.3.14
   H2O + UDP-N-acetylglucosamine -> N-Acetyl-D-mannosamine + UDP  (cytosol)
   Genes: WP_076787781.1

9. ATP:N-acyl-D-mannosamine 6-phosphotransferase (rxn01951_c0), EC 2.7.1.60
   ATP + N-Acetyl-D-mannosamine -> N-Acetylmannosamine 6-phosphate + ADP + H+  (cytosol)
   Genes: WP_367370256.1

10. UDP-N-acetyl-D-glucosamine 2-epimerase (rxn00297_c0), EC 5.1.3.14
   UDP-N-acetylglucosamine <-> UDP-N-acetyl-D-mannosamine  (cytosol)
   Genes: WP_076787781.1

11. Phosphoenolpyruvate:UDP-N-acetyl-D-glucosamine 1-carboxyvinyl-transferase (rxn00461_c0), EC 2.5.1.7
   UDP-N-acetylglucosamine + Phosphoenolpyruvate -> Phosphate + UDP-N-acetylglucosamine enolpyruvate  (cytosol)
   Genes: WP_004270639.1 or WP_223315669.1

12. UDP-N-acetyl-D-glucosamine 4-epimerase (rxn00295_c0), EC 5.1.3.2, 5.1.3.7
   UDP-N-acetylglucosamine <-> UDP-N-acetyl-D-galactosamine  (cytosol)

13. UDP-N-acetyl-D-glucosamine:chitin 4-beta-N-acetylglucosaminyl-transferase (rxn06153_c0), EC 2.4.1.16
   UDP -> UDP-N-acetylglucosamine  (cytosol)